One subsystem of GCA_002959915.1 (dienerlab/2026_strain_course), a genome-scale metabolic model of an organism or community that the file does not name: 8 reactions and 5 genes.

reaction | equation | compartment | EC | gene rule | PMID
meso-2,6-diaminoheptanedioate carboxy-lyase (L-lysine-forming) | H+ + meso-2,6-Diaminopimelate -> CO2 + L-Lysine | cytosol | 4.1.1.20 | - | -
ATP:L-aspartate 4-phosphotransferase | ATP + L-Aspartate <-> ADP + 4-Phospho-L-aspartate | cytosol | 2.7.2.4 | PPDE01000008_1_525 | -
L-Aspartate-4-semialdehyde:NADP+ oxidoreductase (phosphorylating) | Phosphate + NADP + L-Aspartate4-semialdehyde <-> H+ + NADPH + 4-Phospho-L-aspartate | cytosol | 1.2.1.11 | PPDE01000008_1_324 | -
L-Aspartate-4-semialdehyde hydro-lyase (adding pyruvate and cyclizing) | Pyruvate + L-Aspartate4-semialdehyde -> H2O + H+ + (2S,4S)-4-Hydroxy-2,3,4,5-tetrahydrodipicolinate | cytosol | 4.3.3.7 | PPDE01000008_1_325 | -
2,3,4,5-Tetrahydrodipicolinate:NAD+ oxidoreductase | H+ + NADH + (2S,4S)-4-Hydroxy-2,3,4,5-tetrahydrodipicolinate -> H2O + NAD + tetrahydrodipicolinate | cytosol | 1.17.1.8 | PPDE01000008_1_323 | -
2,3,4,5-Tetrahydrodipicolinate:NADP+ oxidoreductase | H+ + NADPH + (2S,4S)-4-Hydroxy-2,3,4,5-tetrahydrodipicolinate -> H2O + NADP + tetrahydrodipicolinate | cytosol | 1.17.1.8 | PPDE01000008_1_323 | -
meso-2,6-diaminoheptanedioate:NADP+ oxidoreductase (deaminating) | H2O + NADP + meso-2,6-Diaminopimelate <-> H+ + NH3 + NADPH + L-2-Amino-6-oxopimelate | cytosol | 1.4.1.16 | PPDE01000001_1_94 | -
rxn03012 | L-2-Amino-6-oxopimelate -> H2O + H+ + tetrahydrodipicolinate | cytosol | 3.5.99.- | - | -

Genes: PPDE01000008_1_525, PPDE01000008_1_324, PPDE01000008_1_325, PPDE01000001_1_94, PPDE01000008_1_323

Subsystem: L-lysine biosynthesis III